Pathway: Cobalamin transport and metabolism - Chelativorans sp. BNC1
KEGG pathway mes04980
Organism: Chelativorans sp. BNC1 (Prokaryotes > Bacteria > Alphaproteobacteria > Chelativorans)
Genes are placed on KEGG's reference pathway by orthology. The organism may not use every step.
Class: Organismal Systems > Digestive system

## Interactions and regulation (reference wiring, genes placed by orthology)
  Meso_3031 [MMAB] activates Cob(II)alamin by binding.
  Cobamide coenzyme activates Meso_0856 [MUT]/Meso_0857 [MUT].

## Genes
  Meso_3031: ATP:cob(I)alamin adenosyltransferase [K00798; EC 2.5.1.17]
  Meso_0856: methylmalonyl-CoA mutase [K01847; EC 5.4.99.2]
  Meso_0857: heterodimeric methylmalonyl-CoA mutase small subunit [K01847; EC 5.4.99.2]
  Meso_0328: methionine synthase (B12-dependent) [K00548; EC 2.1.1.13]
